1290427.3 (emmamglass/PATHGENN): Fatty Acid Degradation
Organism: Rickettsia prowazekii str. NMRC Madrid E
4 reactions and 2 genes.
The model file names no subsystems; reactions are grouped by the subsystem or pathway that their identifiers have in BiGG, VMH, KEGG or MetaCyc, so a group may be only a fragment of its pathway.
The model names genes by KEGG entries, such as rpr:RP737. These are probably homologs, not this organism's own genes.

1. Acetyl-Coa C-Acyltransferase, Putative / 3-Ketoacyl-Coa Thiolase, Putative, EC 2.3.1.9
   2 Acetyl-CoA ⇌ Acetoacetyl-CoA + CoA  (cytosol)
   Genes: rpr:RP737

2. Long-Chain-3-Hydroxyacyl-Coa Dehydrogenase, EC 1.1.1.211, 1.1.1.35
   NAD + (S)-3-Hydroxybutyryl-CoA ⇌ NADH + H+ + Acetoacetyl-CoA  (cytosol)
   Genes: rpn:H374_5070

3. Probable Enoyl-Coa Hydratase/Isomerase, EC 4.2.1.-, 4.2.1.17, 4.2.1.55
   Crotonyl-CoA + H2O ⇌ (S)-3-Hydroxybutyryl-CoA  (cytosol)
   Genes: rpn:H374_5070

4. (S)-3-Hydroxybutanoyl-CoA 3-epimerase, EC 5.1.2.3
   (S)-3-Hydroxybutyryl-CoA ⇌ (R)-3-Hydroxybutanoyl-CoA  (cytosol)
   Genes: rpn:H374_5070